KBase model GCF_000178835.2: One carbon pool by folate
Organism: Cellulosilyticum lentocellum DSM 5427
7 reactions and 5 genes.
The model file names no subsystems; reactions are grouped by the subsystem or pathway that their identifiers have in BiGG, VMH, KEGG or MetaCyc, so a group may be only a fragment of its pathway.

- NADP + 5-Methyltetrahydrofolate <=> NADPH + H+ + 5-10-Methylenetetrahydrofolate in the cytosol. 5-methyltetrahydrofolate:NADP+ oxidoreductase (EC 1.5.1.20), encoded by CLOLE_RS18240.
- NADP + 5-10-Methylenetetrahydrofolate <=> NADPH + 5-10-Methenyltetrahydrofolate in the cytosol. 5,10-methylenetetrahydrofolate:NADP+ oxidoreductase (EC 1.5.1.5), encoded by CLOLE_RS10885.
- H2O + 5-10-Methenyltetrahydrofolate <=> H+ + 10-Formyltetrahydrofolate in the cytosol. 5,10-Methenyltetrahydrofolate 5-hydrolase(decyclizing) (EC 3.5.4.9), encoded by CLOLE_RS10880 or CLOLE_RS10885.
- ATP + Formate + Tetrahydrofolate <=> ADP + Phosphate + 10-Formyltetrahydrofolate in the cytosol. Formate:tetrahydrofolate ligase (ADP-forming) (EC 6.3.4.3), encoded by CLOLE_RS10880.
- NAD + 5-Methyltetrahydrofolate <=> NADH + H+ + 5-10-Methylenetetrahydrofolate in the cytosol. 5-methyltetrahydrofolate:NAD+ oxidoreductase (EC 1.5.1.20), encoded by CLOLE_RS18240.
- NADP + Tetrahydrofolate <=> NADPH + H+ + Dihydrofolate in the cytosol. 5,6,7,8-Tetrahydrofolate:NADP+ oxidoreductase (EC 1.5.1.3), encoded by CLOLE_RS00540 and CLOLE_RS03290.
- NADP + Dihydrofolate <=> NADPH + H+ + Folate in the cytosol. Dihydrofolate:NADP+ oxidoreductase (EC 1.5.1.3), encoded by CLOLE_RS00540 and CLOLE_RS03290.

Genes: CLOLE_RS18240, CLOLE_RS10885, CLOLE_RS10880, CLOLE_RS00540, CLOLE_RS03290